Path2Models BMID000000141931: Reactions with no subsystem (part 4 of 4)
Organism: Gallionella capsiferriformans (strain ES-2)
595 reactions and 401 genes.

441. MNXR61786_i, EC 3.4.21.89
   H2O + a peptide with a leader sequence <-> a leader sequence + a peptide  (intracellular)
   Genes: MetaCyc_GHXI_1224_MONOMER

442. MNXR61744_i, EC 3.4.11.18
   H2O + a protein with N-terminal methionine <-> L-methionine zwitterion + a peptide  (intracellular)
   Genes: MetaCyc_GHXI_1160_MONOMER

443. MNXR61474_i, EC 1.8.4.12
   thioredoxin + a protein-L-methionine-(R)-S-oxide <-> thioredoxin disulfide + H2O + L-methionine zwitterion  (intracellular)
   Genes: MetaCyc_GHXI_2285_MONOMER

444. MNXR63596_i, EC 1.8.4.11
   thioredoxin + a protein-L-methionine-(S)-S-oxide <-> thioredoxin disulfide + H2O + L-methionine zwitterion  (intracellular)
   Genes: MetaCyc_GHXI_1640_MONOMER

445. MNXR64198_i
   thioredoxin <-> thioredoxin disulfide + 2 e(-)  (intracellular)

446. 2'-Deoxyribonucleoside diphosphate:oxidized-thioredoxin 2'-oxidoreductase (MNXR7457_i), EC 1.17.4.1
   thioredoxin + ribonucleoside diphosphate <-> thioredoxin disulfide + H2O + 2'-deoxyribonucleoside diphosphate  (intracellular)
   Genes: MetaCyc_GHXI_385_MONOMER or MetaCyc_GHXI_2065_MONOMER or MetaCyc_GHXI_386_MONOMER

447. MNXR61811_i, EC 3.4.24.64
   a mitochondrial preprotein including a mitochondrial targeting sequence <-> a processed mitochondrial protein + a peptide  (intracellular)
   Genes: MetaCyc_GHXI_477_MONOMER

448. MNXR61739_i, EC 3.4.11.1, 3.4.11.14, 3.4.11.16, 3.4.11.9, 3.4.16.5, 3.4.17.1, 3.4.17.18, 3.4.17.19
   H2O + a peptide <-> an L-amino acid + a peptide  (intracellular)
   Genes: MetaCyc_GHXI_2581_MONOMER

449. MNXR61801_i, EC 3.4.23.43
   a cleaved type IV prepillin + a peptide <-> a type IV prepillin  (intracellular)
   Genes: MetaCyc_GHXI_303_MONOMER

450. MNXR62355_i, EC 2.4.1.129
   H(+) + a peptidoglycan dimer (tetrapeptide) + Undecaprenyl diphosphate <-> 2 N-acetylmuramoyl-L-alanyl-D-isoglutaminyl-N-(β-D-asparaginyl)-L-lysyl-D-alanine-diphosphoundecaprenyl-N-acetylglucosamine  (intracellular)
   Genes: MetaCyc_GHXI_340_MONOMER or MetaCyc_GHXI_2857_MONOMER

451. MNXR63920_i, EC 2.4.1.129
   H(+) + a peptidoglycan dimer (meso-diaminopimelate containing) + Undecaprenyl diphosphate <-> 2 N-acetylmuramoyl-L-alanyl-D-glutamyl-meso-2,6-diaminopimelyl-D-alanyl-D-alanine-diphosphoundecaprenyl-N-acetylglucosamine  (intracellular)
   Genes: MetaCyc_GHXI_2147_MONOMER or MetaCyc_GHXI_340_MONOMER or MetaCyc_GHXI_2857_MONOMER

452. MNXR22215_i
   2 Fe(2+) + 2 dioxygen <-> 2 Fe(3+) + 2 superoxide  (intracellular)

453. MNXR62621_i
   H(+) + Fe(2+) + hydrogen peroxide <-> Fe(3+) + H2O + hydroxyl  (intracellular)

454. MNXR62372_i
   H(+) + 8-oxo-dGTP <-> dGTP(3-) + hydroxyl  (intracellular)

455. MNXR62371_i
   H(+) + 8-oxo-GTP <-> GTP + hydroxyl  (intracellular)

456. superoxide:superoxide oxidoreductase (MNXR4893_i), EC 1.15.1.1
   2 H(+) + 2 superoxide <-> hydrogen peroxide + dioxygen  (intracellular)
   Genes: MetaCyc_GHXI_2498_MONOMER

457. MNXR22261_i, EC 1.4.3.19
   H(+) + 2-iminoacetate + hydrogen peroxide <-> glycine + dioxygen  (intracellular)
   Genes: MetaCyc_GHXI_2111_MONOMER

458. MNXR63160_i, EC 3.4.11.2
   H2O + 4-hydroxy-2-nonenal-[Cys-Gly] conjugate <-> glycine + 4-hydroxy-2-nonenal-[L-Cys] conjugate  (intracellular)
   Genes: MetaCyc_GHXI_1357_MONOMER

459. MNXR36124_i, EC 3.4.11.2
   S-alkyl-L-cysteine + glycine <-> a [Cys-Gly]-S-conjugate + H2O  (intracellular)
   Genes: MetaCyc_GHXI_1357_MONOMER

460. MNXR19333_i, EC 1.13.12.16
   nitroethane + dioxygen <-> nitrite + acetaldehyde + MNXM9214_i  (intracellular)
   Genes: MetaCyc_GHXI_2697_MONOMER

461. MNXR1047_i, EC 1.11.1.6
   2 H2O + acetaldehyde <-> hydrogen peroxide + ethanol  (intracellular)
   Genes: MetaCyc_GHXI_1447_MONOMER

462. GTP:GTP guanylyltransferase (MNXR8828_i), EC 2.7.7.65
   2 diphosphate(3-) + c-di-GMP(2-) <-> 2 GTP  (intracellular)
   Genes: MetaCyc_GHXI_84_MONOMER or MetaCyc_GHXI_217_MONOMER or MetaCyc_GHXI_1127_MONOMER or MetaCyc_GHXI_1204_MONOMER or MetaCyc_GHXI_1280_MONOMER or MetaCyc_GHXI_1584_MONOMER or MetaCyc_GHXI_1657_MONOMER or MetaCyc_GHXI_1662_MONOMER or MetaCyc_GHXI_1857_MONOMER or MetaCyc_GHXI_2345_MONOMER or MetaCyc_GHXI_2392_MONOMER or MetaCyc_GHXI_2508_MONOMER or MetaCyc_GHXI_2842_MONOMER

463. MNXR63932_i, EC 2.7.7.41
   H(+) + a 1,2-diacylglycerol-3-phosphate + CTP(3-) <-> diphosphate(3-) + a CDP-2,3,4-saturated-diacylglycerol  (intracellular)
   Genes: MetaCyc_GHXI_1839_MONOMER

464. MNXR56197_i, EC 2.5.1.39
   H(+) + diphosphate(3-) + 3-decaprenyl-4-hydroxybenzoate <-> 4-hydroxybenzoate + all-trans-decaprenyl diphosphate  (intracellular)
   Genes: MetaCyc_GHXI_2714_MONOMER

465. MNXR21421_i, EC 2.5.1.39
   4-hydroxybenzoate + a polyisoprenyl diphosphate <-> diphosphate(3-) + a 4-hydroxy-3-polyprenylbenzoate  (intracellular)
   Genes: MetaCyc_GHXI_2714_MONOMER

466. MNXR14612_i, EC 2.7.7.48, 2.7.7.6
   diphosphate(3-) + RNA <-> RNA + ribonucleoside triphosphate  (intracellular)
   Genes: MetaCyc_GHXI_570_MONOMER or MetaCyc_GHXI_571_MONOMER or MetaCyc_GHXI_603_MONOMER

467. MNXR17217_i, EC 2.7.7.56, 2.7.7.8
   RNA + ribonucleoside diphosphate <-> RNA + phosphate  (intracellular)
   Genes: MetaCyc_GHXI_1300_MONOMER or MetaCyc_GHXI_406_MONOMER

468. MNXR61660_i, EC 3.1.27.1, 3.1.27.5
   RNA + H2O <-> a 3' phosphooligonucleotide + nucleoside 3'-phosphate  (intracellular)
   Genes: MetaCyc_GHXI_2140_MONOMER

469. ATP:nucleoside-diphosphate phosphotransferase (MNXR8314_i), EC 2.7.4.6
   H(+) + ATP + ribonucleoside diphosphate <-> ribonucleoside triphosphate + ADP  (intracellular)
   Genes: MetaCyc_GHXI_1434_MONOMER

470. MNXR36856_i, EC 3.1.21.3
   ATP + DNA <-> ADP + a double stranded DNA with 5'-terminal phosphate + phosphate  (intracellular)
   Genes: MetaCyc_GHXI_394_MONOMER or MetaCyc_GHXI_1448_MONOMER or MetaCyc_GHXI_2828_MONOMER or MetaCyc_GHXI_2977_MONOMER

471. MNXR36914_i, EC 3.2.2.23
   DNA + 2,6-diamino-5-formamido-4-hydroxypyrimidine <-> a DNA containing ring-opened 7-methylguanine + H2O  (intracellular)
   Genes: MetaCyc_GHXI_484_MONOMER

472. MNXR61478_i, EC 2.3.3.5
   H2O + oxaloacetate + propanoyl-CoA <-> H(+) + CoA + (2S,3S)-2-methylcitrate(3-)  (intracellular)
   Genes: MetaCyc_GHXI_94_MONOMER

473. MNXR23192_i
   H(+) + HSO(3)(-) <-> HSO(3)(-)  (intracellular)

474. MNXR49244_i, EC 1.1.5.-
   pyruvate + an electron-transfer-related quinol <-> an electron-transfer-related quinone + (R)-lactate  (intracellular)

475. R07465 (MNXR17319_i)
   2-iminoacetate + C15815 + L-tyrosine zwitterion <-> 4-methyl-5-(2-phosphonatooxyethyl)thiazole(2-)  (intracellular)
   Genes: Galf_0397

476. R07464 (MNXR17318_i)
   4-methyl-5-(2-phosphonatooxyethyl)thiazole(2-) <-> C15815 + 1-deoxy-D-xylulose 5-phosphate(2-) + L-tyrosine zwitterion  (intracellular)
   Genes: Galf_0397

477. MNXR57496_i, EC 1.11.1.11
   H(+) + ascorbate + L-dehydroascorbate <-> 2 Ascorbate radical  (intracellular)

478. MNXR56782_i, EC 1.11.1.11
   2 H2O + 2 Ascorbate radical <-> 2 H(+) + 2 ascorbate + hydrogen peroxide  (intracellular)

479. MNXR22154_i, EC 1.11.1.11
   H(+) + 2 ascorbate + hydrogen peroxide <-> ascorbate + 2 H2O + L-dehydroascorbate  (intracellular)

480. MNXR22392_i
   H(+) + H2O + L-dehydroascorbate <-> dehydroascorbate (bicyclic form)  (intracellular)

481. MNXR22391_i
   H(+) + 2,3-diketogulonate <-> dehydroascorbate (bicyclic form)  (intracellular)

482. MNXR22393_i
   3 H(+) + L-threonate + oxalate(2-) <-> hydrogen peroxide + dehydroascorbate (bicyclic form)  (intracellular)

483. MNXR22397_i
   3 H(+) + cyclic-2,3-O-oxalyl-L-threonate <-> dehydroascorbate (bicyclic form)  (intracellular)

484. MNXR64155_i, EC 2.8.3.5
   acetoacetate + succinyl-CoA <-> succinate(2-) + acetoacetyl-CoA  (intracellular)

485. MNXR61623_i, EC 2.8.3.9
   acetoacetate + butanoyl-CoA <-> butyrate + acetoacetyl-CoA  (intracellular)

486. MNXR64187_i, EC 6.2.1.5
   ADP + phosphate + succinyl-CoA <-> CoA + succinate(2-) + ATP  (intracellular)
   Genes: MetaCyc_GHXI_2616_MONOMER or MetaCyc_GHXI_2617_MONOMER

487. MNXR22557_i
   pyruvate + hydroxylamine <-> H2O + pyruvate oxime  (intracellular)

488. 2-Acetolactate pyruvate-lyase (carboxylating) (MNXR56370_i), EC 2.2.1.6
   pyruvate + 2-Hydroxyethyl-ThPP <-> H(+) + 2-acetyllactate + Thiamine diphosphate  (intracellular)
   Genes: Galf_2517 or Galf_2518 or Galf_2847

489. MNXR20332_i, EC 5.3.3.8
   a cis-3-enoyl-CoA <-> a trans-2-enoyl-CoA  (intracellular)
   Genes: MetaCyc_GHXI_1912_MONOMER

490. Itaconate:CoA ligase (GDP-forming) (MNXR55661_i), EC 6.2.1.4
   H(+) + CoA + itaconate(2-) + GTP <-> itaconyl-CoA(5-) + GDP(2-) + phosphate  (intracellular)
   Genes: MetaCyc_GHXI_2616_MONOMER

491. MNXR63988_i, EC 1.17.4.-
   H2O + dGDP + an oxidized NrdH glutaredoxin-like protein <-> GDP(2-) + a reduced NrdH glutaredoxin-like protein  (intracellular)

492. MNXR62119_i, EC 1.17.4.-
   CDP + an oxidized NrdH glutaredoxin-like protein <-> H2O + dCDP + a reduced NrdH glutaredoxin-like protein  (intracellular)

493. MNXR63986_i, EC 1.17.4.-
   UDP + a reduced NrdH glutaredoxin-like protein <-> H2O + dUDP + an oxidized NrdH glutaredoxin-like protein  (intracellular)

494. MNXR63987_i, EC 1.17.4.-
   H2O + dADP + an oxidized NrdH glutaredoxin-like protein <-> ADP + a reduced NrdH glutaredoxin-like protein  (intracellular)

495. MNXR55552_i, EC 2.7.6.5
   H(+) + guanosine 3',5'-bis(diphosphate) + AMP <-> ATP + GDP(2-)  (intracellular)
   Genes: MetaCyc_GHXI_317_MONOMER or MetaCyc_GHXI_400_MONOMER

496. MNXR22144_i, EC 3.1.1.32
   H2O + 1-palmitoyl-2-linoleoyl-phosphatidylcholine <-> H(+) + palmitate + 2-18:2(9Z,12Z)-lysophosphatidylcholine  (intracellular)

497. MNXR22800_i
   2 a biotinylated [BCCP monomer] <-> a biotinylated [BCCP dimer]  (intracellular)

498. citrate hydroxymutase (MNXR30608_i), EC 4.2.1.3
   isocitrate(3-) <-> citrate  (intracellular)
   Genes: Galf_0095 or Galf_1209

499. 3-isopropylmalate dehydratase (MNXR6217_i), EC 4.2.1.33
   (2S)-2-isopropylmalate(2-) <-> (2R,3S)-3-isopropylmalate(2-)  (intracellular)
   Genes: Galf_0490 or Galf_0492 or MetaCyc_GHXI_505_MONOMER or MetaCyc_GHXI_507_MONOMER

500. MNXR24138_i, EC 4.2.99.18
   a DNA containing a apyrimidinic site <-> a damaged DNA pyrimidine  (intracellular)
   Genes: MetaCyc_GHXI_43_MONOMER or MetaCyc_GHXI_2426_MONOMER

501. MNXR20028_i, EC 4.2.99.18
   a 3'-terminal unsaturated sugar + a 5'-phosphopolynucleotide <-> a DNA containing abasic site  (intracellular)
   Genes: MetaCyc_GHXI_43_MONOMER or MetaCyc_GHXI_2426_MONOMER

502. MNXR63669_i, EC 2.4.1.25
   limit dextrin <-> a limit dextrin with short branches  (intracellular)
   Genes: MetaCyc_GHXI_1400_MONOMER

503. MNXR19762_i, EC 3.2.1.33
   beta-D-glucose + a debranched limit dextrin <-> a limit dextrin with short branches + H2O  (intracellular)
   Genes: MetaCyc_GHXI_1962_MONOMER

504. L-Leucyl-tRNA:protein leucyltransferase (MNXR59540_i), EC 2.3.2.6
   Leu-tRNA(Leu) + protein polypeptide chain <-> L-leucyl-protein + polynucleotide  (intracellular)
   Genes: MetaCyc_GHXI_2416_MONOMER

505. MNXR61873_i, EC 3.1.1.29
   H2O + N-substituted aminoacyl-tRNA <-> an N-substituted amino acid + polynucleotide  (intracellular)
   Genes: MetaCyc_GHXI_494_MONOMER

506. MNXR24087_i, EC 3.1.3.-
   H2O + a protein L-serine phosphate <-> a [protein]-L-serine + phosphate  (intracellular)
   Genes: MetaCyc_GHXI_405_MONOMER or MetaCyc_GHXI_2613_MONOMER

507. MNXR61951_i, EC 2.4.1.-
   H(+) + dTDP + alpha-D-FucNAc4-(1->4)-beta-D-ManNAcA-(1->4)-D-GlcNAc-undecaprenyl diphosphate <-> beta-D-ManNAcA-(1->4)-alpha-D-GlcNAc-1-diphospho-ditrans,octacis-undecaprenol + dTDP-4-acetamido-4,6-dideoxy-D-galactose  (intracellular)

508. MNXR22022_i, EC 3.1.1.1
   H2O + benzyl-6-hydroxy-2-cyclohexene-on-oyl <-> H(+) + benzyl alcohol + 6-hydroxy-2-cyclohexen-one-carboxylate  (intracellular)
   Genes: MetaCyc_GHXI_256_MONOMER or MetaCyc_GHXI_2412_MONOMER

509. MNXR22021_i, EC 3.1.1.1
   H2O + salicyl-6-hydroxy-2-cyclohexene-on-oyl <-> H(+) + salicyl alcohol + 6-hydroxy-2-cyclohexen-one-carboxylate  (intracellular)
   Genes: MetaCyc_GHXI_256_MONOMER or MetaCyc_GHXI_2412_MONOMER

510. MNXR22237_i, EC 3.1.1.1
   H2O + an all-trans-retinyl ester <-> oleate + all-trans-retinol  (intracellular)
   Genes: MetaCyc_GHXI_256_MONOMER or MetaCyc_GHXI_2412_MONOMER

511. MNXR24190_i, EC 6.5.1.-
   a 3' half-tRNA molecule with a hydroxyl on its 5' end <-> a ligated tRNA  (intracellular)
   Genes: MetaCyc_GHXI_2552_MONOMER

512. MNXR61838_i, EC 5.99.1.3
   ATP + double-stranded DNA <-> a negatively supercoiled DNA + ADP + phosphate  (intracellular)
   Genes: MetaCyc_GHXI_3_MONOMER or MetaCyc_GHXI_1162_MONOMER or MetaCyc_GHXI_1358_MONOMER or MetaCyc_GHXI_1359_MONOMER

513. MNXR20040_i, EC 5.99.1.2
   a negatively supercoiled DNA <-> a relaxed DNA  (intracellular)
   Genes: MetaCyc_GHXI_18_MONOMER or MetaCyc_GHXI_712_MONOMER or MetaCyc_GHXI_1516_MONOMER or MetaCyc_GHXI_2006_MONOMER

514. MNXR62919_i, EC 3.1.3.27
   H2O + phosphatidylglycerophosphate (1-octadecenoyl(9Z), 2-palmitoyl) <-> phosphate + 1-18:1-2-16:0-phosphatidylglycerol  (intracellular)
   Genes: MetaCyc_GHXI_2397_MONOMER

515. MNXR49336_i, EC 5.2.1.8
   peptidylproline (ω = 180) <-> peptidylproline (ω = 0)  (intracellular)
   Genes: MetaCyc_GHXI_1667_MONOMER or MetaCyc_GHXI_2252_MONOMER or MetaCyc_GHXI_2289_MONOMER or MetaCyc_GHXI_63_MONOMER or MetaCyc_GHXI_64_MONOMER or MetaCyc_GHXI_2389_MONOMER

516. MNXR24206_i, EC 2.7.7.-
   an insertion sequence element IS30 <-> an insertion sequence IS30 with integrated transposon  (intracellular)
   Genes: MetaCyc_GHXI_751_MONOMER or MetaCyc_GHXI_867_MONOMER or MetaCyc_GHXI_1853_MONOMER or MetaCyc_GHXI_2469_MONOMER

517. MNXR20666_i, EC 3.1.3.48
   H2O + a protein-L-tyrosine phosphate <-> a [protein]-L-tyrosine + phosphate  (intracellular)
   Genes: MetaCyc_GHXI_1273_MONOMER or MetaCyc_GHXI_2454_MONOMER

518. MNXR61929_i, EC 4.1.99.3
   cyclobutadipyrimidine <-> DNA-Adjacent-Pyrimidines  (intracellular)
   Genes: MetaCyc_GHXI_121_MONOMER

519. MNXR63873_i, EC 2.7.7.-
   single-stranded DNA <-> a short RNA Segment  (intracellular)
   Genes: MetaCyc_GHXI_376_MONOMER

520. MNXR20037_i, EC 5.3.3.14
   a cis-Δ3-decenoyl-[acp] <-> a trans-Δ2-decenoyl-[acp]  (intracellular)

521. MNXR24324_i, EC 3.1.13.1
   AMP + RNase II substrate with no poly-A tail <-> RNase II poly-A substrate mRNA  (intracellular)
   Genes: MetaCyc_GHXI_2140_MONOMER or MetaCyc_GHXI_1290_MONOMER

522. MNXR8754_i, EC 5.1.3.3, 5.1.3.-
   beta-D-galactose <-> alpha-D-galactose  (intracellular)
   Genes: MetaCyc_GHXI_308_MONOMER

523. MNXR20373_i, EC 2.7.1.6
   H(+) + alpha-D-galactose 1-phosphate(2-) + ADP <-> ATP + alpha-D-galactose  (intracellular)

524. MNXR20312_i
   a protein with oxidized disulfide bonds <-> a protein with reduced sulfide groups  (intracellular)
   Genes: MetaCyc_GHXI_187_MONOMER or MetaCyc_GHXI_1519_MONOMER

525. MNXR63856_i
   sn-glycerol 1-phosphate(2-) + a diacylglycerol prolipoprotein <-> a prolipoprotein + sn-glycerol 3-phosphate(2-)  (intracellular)
   Genes: MetaCyc_GHXI_306_MONOMER

526. beta-Lactamhydrolase (MNXR37040_i), EC 3.5.2.6
   beta-lactam + H2O <-> a substituted β-amino acid  (intracellular)
   Genes: MetaCyc_GHXI_1340_MONOMER or MetaCyc_GHXI_2134_MONOMER

527. MNXR56429_i, EC 3.1.3.3
   H(+) + serine zwitterion + phosphate <-> H(+) + O-phosphonatooxyserine(2-) + H2O  (intracellular)
   Genes: MetaCyc_GHXI_2063_MONOMER

528. MNXR6175_i, EC 3.2.2.3
   H2O + uridine <-> uracil + aldehydo-D-ribose  (intracellular)

529. MNXR20082_i, EC 3.2.2.7
   H2O + adenosine <-> adenine + aldehydo-D-ribose  (intracellular)

530. MNXR24255_i
   beta-D-ribose <-> aldehydo-D-ribose  (intracellular)

531. MNXR5507_i, EC 3.2.2.-
   H2O + cytidine <-> aldehydo-D-ribose + cytosine  (intracellular)

532. MNXR24137_i, EC 3.2.2.27
   uracil + an AP(apurinic or apyrimidinic) site created by glycosylic bond cleavage <-> a DNA with uracil  (intracellular)
   Genes: MetaCyc_GHXI_1793_MONOMER

533. MNXR14470_i, EC 3.2.1.-, 3.2.1.20, 3.2.1.3
   H2O + nigerose <-> 2 alpha-D-glucose  (intracellular)
   Genes: MetaCyc_GHXI_1231_MONOMER or MetaCyc_GHXI_1401_MONOMER

534. MNXR22483_i, EC 2.4.1.25
   a long-linear glucan + alpha-D-glucose <-> a short glucan  (intracellular)
   Genes: MetaCyc_GHXI_1400_MONOMER

535. MNXR62566_i, EC 2.4.1.25
   linear maltodextrin + alpha-D-glucose <-> linear maltodextrin + beta-maltose  (intracellular)
   Genes: MetaCyc_GHXI_1400_MONOMER

536. 1,4-alpha-D-Glucan:orthophosphate alpha-D-glucosyltransferase (MNXR59286_i), EC 2.4.1.1
   linear maltodextrin + phosphate <-> linear maltodextrin + alpha-D-glucose 1-phosphate(2-)  (intracellular)
   Genes: MetaCyc_GHXI_1362_MONOMER or MetaCyc_GHXI_1363_MONOMER or MetaCyc_GHXI_1807_MONOMER

537. MNXR61973_i, EC 2.4.1.1
   limit dextrin + alpha-D-glucose 1-phosphate(2-) <-> glycogen + phosphate  (intracellular)
   Genes: MetaCyc_GHXI_1362_MONOMER or MetaCyc_GHXI_1363_MONOMER or MetaCyc_GHXI_1807_MONOMER

538. MNXR37145_i, EC 2.4.1.1
   alpha-maltotetraose + alpha-D-glucose 1-phosphate(2-) <-> glycogen + phosphate  (intracellular)
   Genes: MetaCyc_GHXI_1362_MONOMER or MetaCyc_GHXI_1363_MONOMER or MetaCyc_GHXI_1807_MONOMER

539. MNXR61970_i, EC 2.4.1.18
   alpha-D-glucose <-> glycogen  (intracellular)
   Genes: MetaCyc_GHXI_1403_MONOMER

540. MNXR37629_i, EC 2.4.1.1
   a long-linear glucan + phosphate <-> a long-linear glucan + alpha-D-glucose 1-phosphate(2-)  (intracellular)
   Genes: MetaCyc_GHXI_1362_MONOMER or MetaCyc_GHXI_1363_MONOMER or MetaCyc_GHXI_1807_MONOMER

541. MNXR37560_i, EC 2.4.1.1
   a linear malto-oligosaccharide + phosphate <-> a linear malto-oligosaccharide + alpha-D-glucose 1-phosphate(2-)  (intracellular)
   Genes: MetaCyc_GHXI_1362_MONOMER or MetaCyc_GHXI_1363_MONOMER or MetaCyc_GHXI_1807_MONOMER

542. MNXR37839_i, EC 2.4.1.1
   alpha-D-glucose 1-phosphate(2-) <-> a debranched limit dextrin + phosphate  (intracellular)
   Genes: MetaCyc_GHXI_1362_MONOMER or MetaCyc_GHXI_1363_MONOMER or MetaCyc_GHXI_1807_MONOMER

543. MNXR63884_i, EC 3.2.1.33
   H2O + limit dextrin <-> alpha-maltotetraose + a debranched limit dextrin  (intracellular)
   Genes: MetaCyc_GHXI_1962_MONOMER

544. MNXR39730_i, EC 2.4.1.25
   beta-D-glucose + alpha-maltotetraose <-> alpha-maltotriose + beta-maltose  (intracellular)
   Genes: MetaCyc_GHXI_1400_MONOMER

545. MNXR39720_i, EC 3.2.1.20
   H2O + alpha-maltotriose <-> beta-maltose + alpha-D-glucose  (intracellular)

546. MNXR61972_i, EC 2.4.1.21
   ADP + alpha-D-glucose <-> ADP-D-glucose + alpha-D-glucose  (intracellular)
   Genes: MetaCyc_GHXI_1364_MONOMER

547. MNXR63885_i, EC 2.4.1.1
   phosphate + alpha-D-glucose <-> alpha-D-glucose 1-phosphate(2-) + alpha-D-glucose  (intracellular)
   Genes: MetaCyc_GHXI_1362_MONOMER or MetaCyc_GHXI_1363_MONOMER or MetaCyc_GHXI_1807_MONOMER

548. MNXR39737_i, EC 2.4.1.1
   alpha-maltotriose + alpha-D-glucose 1-phosphate(2-) <-> alpha-maltotetraose + phosphate  (intracellular)
   Genes: MetaCyc_GHXI_1362_MONOMER or MetaCyc_GHXI_1363_MONOMER or MetaCyc_GHXI_1807_MONOMER

549. D-Glucose-1-phosphate phosphohydrolase (MNXR33042_i), EC 3.1.3.10
   H2O + alpha-D-glucose 1-phosphate(2-) <-> D-glucopyranose + phosphate  (intracellular)

550. MNXR62592_i, EC 2.4.1.25
   alpha-maltotriose + glucan <-> D-glucopyranose + glucan  (intracellular)
   Genes: MetaCyc_GHXI_1400_MONOMER

551. MNXR37313_i
   beta-D-glucose 1-phosphate(2-) <-> alpha-D-glucose 1-phosphate(2-)  (intracellular)

552. MNXR20822_i, EC 2.3.1.-
   a (R)-3-hydroxycerotoyl-[acp] <-> a trans-hexacos-2-enoyl-[acp] + H2O  (intracellular)

553. MNXR23441_i
   6 H(+) + 5-hydroxy-6-methylpyridine-3,4-dicarboxylate <-> 5-formyl-3-hydroxy-2-methylpyidine-4-carboxylate + H2O  (intracellular)

554. MNXR23442_i
   H(+) + 4-pyridoxate <-> 5-formyl-3-hydroxy-2-methylpyidine-4-carboxylate  (intracellular)

555. MNXR20792_i
   (S)-4,5-dihydroxypentane-2,3-dione <-> (2S,4S)-2-methyl-2,4-dihydroxydihydrofuran-3-one  (intracellular)

556. MNXR20794_i
   H2O + (2S,4S)-2-methyl-2,4-dihydroxydihydrofuran-3-one <-> (2S,4S)-2-methyl-2,3,3,4-tetrahydroxytetrahydrofuran  (intracellular)

557. MNXR62124_i
   (S)-4,5-dihydroxypentane-2,3-dione <-> (2R,4S)-2-methyl-2,4-dihydroxydihydrofuran-3-one  (intracellular)

558. MNXR62125_i
   H2O + (2R,4S)-2-methyl-2,4-dihydroxydihydrofuran-3-one <-> (2R,4S)-2-methyltetrahydrofuran-2,3,3,4-tetrol  (intracellular)

559. MNXR24228_i, EC 3.5.1.28
   GlcNAc-1,6-anhMurNAc-L-Ala-γ-D-Glu-DAP-D-Ala + H2O <-> N-acetyl-β-D-glucosamine(anhydrous)-N-acetylmuramate + L-alanyl-gamma-D-glutamyl-meso-diaminopimelate-D-alanine  (intracellular)
   Genes: MetaCyc_GHXI_384_MONOMER or MetaCyc_GHXI_815_MONOMER

560. MNXR63326_i
   H2O + 1D-myo-inositol (2) monophosphate <-> myo-inositol + phosphate  (intracellular)

561. MNXR62244_i, EC 3.1.3.25
   myo-inositol + phosphate <-> 1D-myo-inositol (5)-monophosphate + H2O  (intracellular)
   Genes: MetaCyc_GHXI_37_MONOMER

562. MNXR58022_i, EC 3.1.3.25
   H2O + 1D-myo-inositol 6-phosphate(2-) <-> myo-inositol + phosphate  (intracellular)
   Genes: MetaCyc_GHXI_37_MONOMER

563. MNXR37344_i, EC 3.1.3.25
   H2O + myo-inositol monophosphate <-> myo-inositol + phosphate  (intracellular)
   Genes: MetaCyc_GHXI_37_MONOMER

564. MNXR48354_i, EC 5.4.99.12
   a tRNA pseudouridine38-40 <-> a tRNA uridine38-40  (intracellular)
   Genes: MetaCyc_GHXI_512_MONOMER or MetaCyc_GHXI_1275_MONOMER or MetaCyc_GHXI_1298_MONOMER or MetaCyc_GHXI_2163_MONOMER

565. MNXR22398_i
   2,3-diketogulonate <-> 2-carboxy-L-xylonolactone  (intracellular)

566. MNXR22399_i
   H2O + 2-carboxy-L-xylonolactone <-> H(+) + 2-carboxy-L-threo-pentonate  (intracellular)

567. MNXR22400_i
   cyclic- 3,4-O-oxalyl-L-threonate <-> cyclic-2,3-O-oxalyl-L-threonate  (intracellular)

568. MNXR56026_i, EC 6.3.2.-
   H(+) + UDP-N-acetylmuramoyl-L-alanyl-D-gamma-glutamyl-meso-2,6-diaminoheptanedioate(4-) + ADP + phosphate <-> ATP + UDP-N-acetyl-alpha-D-muramate + L-Ala-D-Glu-meso-A2pm  (intracellular)
   Genes: MetaCyc_GHXI_57_MONOMER

569. MNXR62026_i, EC 2.1.2.9
   (6S)-5,6,7,8-tetrahydrofolate + N-formylmethionyl-tRNA(fMet) <-> 10-formyltetrahydrofolate(2-) + L-methionyl-tRNA(fMet)  (intracellular)
   Genes: MetaCyc_GHXI_23_MONOMER

570. ATP:protein phosphotransferase (MNXR59119_i), EC 2.7.1.13, 2.7.11.1, 2.7.11.10, 2.7.11.11, 2.7.11.12, 2.7.11.13, 2.7.11.17, 2.7.11.21, 2.7.11.22, 2.7.11.24, 2.7.11.25, 2.7.11.30, 2.7.11.8, 2.7.11.9, 2.7.12.1, 2.7.12.2
   ATP + protein polypeptide chain <-> a phosphoprotein + ADP  (intracellular)
   Genes: MetaCyc_GHXI_101_MONOMER or MetaCyc_GHXI_294_MONOMER or MetaCyc_GHXI_1129_MONOMER or MetaCyc_GHXI_1215_MONOMER

571. Adenosine 3',5'-bisphosphate 3'-phosphohydrolase (MNXR965_i), EC 3.1.3.7
   H2O + adenosine 3',5'-bisphosphate <-> AMP + phosphate  (intracellular)
   Genes: MetaCyc_GHXI_1200_MONOMER

572. MNXR61645_i, EC 3.1.21.1
   double-stranded DNA <-> a 5' phosphodinucleotide + a 5'-phosphooligonucleotide  (intracellular)
   Genes: MetaCyc_GHXI_2105_MONOMER

573. MNXR61727_i, EC 3.2.1.8
   H2O + a (1→4)-β-D-xylan <-> xylotetraose  (intracellular)

574. MNXR61705_i, EC 3.2.1.37
   H2O + xylotetraose <-> beta-D-xylose  (intracellular)
   Genes: MetaCyc_GHXI_989_MONOMER

575. MNXR62606_i, EC 3.1.1.29
   H2O + Asn-tRNA(Asn) <-> 2 H(+) + L-asparagine zwitterion + tRNA(Asn)  (intracellular)
   Genes: MetaCyc_GHXI_494_MONOMER

576. ATP:D-hexose 6-phosphotransferase (MNXR11794_i), EC 2.7.1.1
   H(+) + D-hexose 6-phosphate + ADP <-> D-hexose + ATP  (intracellular)
   Genes: MetaCyc_GHXI_1959_MONOMER

577. MNXR24139_i, EC 3.2.2.23
   an AP(apurinic or apyrimidinic) site created by glycosylic bond cleavage <-> a damaged DNA (purine or pyrimidine)  (intracellular)
   Genes: MetaCyc_GHXI_484_MONOMER

578. MNXR24544_i, EC 2.3.1.-
   a (R)-3-hydroxylignoceroyl-[acp] <-> a trans-tetracos-2-enoyl-[acp] + H2O  (intracellular)

579. MNXR24494_i, EC 2.3.1.-
   a (R)-3-hydroxyarachidoyl-[acp] <-> a trans-eicos-2-enoyl-[acp] + H2O  (intracellular)

580. MNXR62226_i, EC 4.1.2.25
   glycolaldehyde + 2-amino-6-(hydroxymethyl)-7,8-dihydropteridin-4-ol <-> 7,8-dihydromonapterin  (intracellular)
   Genes: MetaCyc_GHXI_209_MONOMER or MetaCyc_GHXI_929_MONOMER

581. D-glycero-beta-D-manno-heptose-7-phosphate aldose-ketose-isomerase (MNXR19002_i), EC 5.3.1.28
   sedoheptulose 7-phosphate(2-) <-> D-glycero-D-manno-heptose 7-phosphate  (intracellular)
   Genes: MetaCyc_GHXI_2955_MONOMER

582. MNXR58824_i, EC 2.7.1.167
   H(+) + D-glycero-beta-D-manno-heptose 1,7-bisphosphate + ADP <-> D-glycero-D-manno-heptose 7-phosphate + ATP  (intracellular)
   Genes: MetaCyc_GHXI_1177_MONOMER

583. MNXR20475_i, EC 2.7.1.95
   H(+) + a kanamycin-3-phosphate + ADP <-> kanamycins + ATP  (intracellular)
   Genes: MetaCyc_GHXI_144_MONOMER or MetaCyc_GHXI_2226_MONOMER or MetaCyc_GHXI_2951_MONOMER

584. MNXR24216_i, EC 3.2.2.20
   3-methyladenine + a DNA containing a purinic site <-> a DNA with alkylated adenine + H2O  (intracellular)
   Genes: MetaCyc_GHXI_2745_MONOMER

585. MNXR19655_i, EC 3.1.22.4
   DNA combined with exogenous DNA to form a recombinational junction <-> resolution of recombinational junction formation of two intact strands  (intracellular)
   Genes: MetaCyc_GHXI_136_MONOMER or MetaCyc_GHXI_2652_MONOMER

586. MNXR2316_i, EC 6.3.3.2
   (6R)-5,10-methenyltetrahydrofolate + ADP + phosphate <-> (6S)-5-formyltetrahydrofolate(2-) + ATP  (intracellular)
   Genes: MetaCyc_GHXI_2729_MONOMER

587. MNXR62102_i, EC 2.5.1.17
   ATP + cob(I)yrinate a,c-diamide <-> adenosylcob(III)yrinate a,c-diamide + triphosphate(4-)  (intracellular)
   Genes: MetaCyc_GHXI_326_MONOMER

588. MNXR19906_i, EC 3.4.21.88
   cleaved repressor LexA <-> repressor LexA  (intracellular)
   Genes: MetaCyc_GHXI_655_MONOMER

589. MNXR63871_i
   ADP + single-stranded DNA + phosphate <-> a supercoiled duplex DNA + ATP  (intracellular)
   Genes: MetaCyc_GHXI_194_MONOMER or MetaCyc_GHXI_940_MONOMER or MetaCyc_GHXI_1154_MONOMER or MetaCyc_GHXI_1602_MONOMER or MetaCyc_GHXI_2012_MONOMER or MetaCyc_GHXI_2084_MONOMER or MetaCyc_GHXI_2499_MONOMER or MetaCyc_GHXI_2712_MONOMER

590. MNXR24134_i
   selenophosphate + tRNA containing 5-methylaminomethyl-2-thiouridylate <-> tRNA containing 5-methylaminomethyl-2-selenouridine + unknown  (intracellular)
   Genes: MetaCyc_GHXI_1755_MONOMER

591. D-arabinose-5-phosphate aldose-ketose-isomerase (MNXR300_i), EC 5.3.1.13
   D-arabinose 5-phosphate <-> D-ribulose 5-phosphate(2-)  (intracellular)
   Genes: MetaCyc_GHXI_286_MONOMER

592. MNXR24217_i, EC 3.2.1.-
   a peptidoglycan polymer <-> a peptidoglycan polymer with GlcNAc end + a peptidoglycan polymer with 1,6-anhydromuropeptide end  (intracellular)
   Genes: MetaCyc_GHXI_1737_MONOMER

593. BIOMASS_REACTION
   glycine + L-tyrosine zwitterion + L-aspartate(1-) + L-lysinium(1+) + L-threonine zwitterion + L-isoleucine zwitterion + L-leucine zwitterion + L-valine zwitterion + L-argininium(1+) + L-asparagine zwitterion + glutamate(1-) + L-glutamine zwitterion + L-proline + L-histidine zwitterion + L-alanine zwitterion + L-serine + L-cysteine zwitterion + L-methionine zwitterion + L-phenylalanine + L-tryptophan zwitterion + AMP + GMP(3-) + CMP + UMP(2-) + dAMP + dGMP(2-) + dCMP(2-) + dTMP + glycogen + ATP -> ADP + phosphate + biomass  (biomass)

594. MNXR19827_i, EC 3.4.11.-, 3.4.11.2, 3.4.21.-
   polypeptide <-> 2 polypeptide  (intracellular)
   Genes: MetaCyc_GHXI_1357_MONOMER

595. MNXR20651_i, EC 2.7.4.1
   ATP + long chain polyphosphate <-> long chain polyphosphate + ADP  (intracellular)
   Genes: MetaCyc_GHXI_2925_MONOMER